Lactobacillus rhamnosus CRL1505 (Tjmoutinho/Lactobacillus): Lysine biosynthesis
Organism: Lacticaseibacillus rhamnosus
8 reactions and 6 genes.
The model file names no subsystems; reactions are grouped by the subsystem or pathway that their identifiers have in BiGG, VMH, KEGG or MetaCyc, so a group may be only a fragment of its pathway.

1. Acetyl-L,L-diaminopimelate aminotransferase (rxn03086_c), EC 2.6.1.-
   2-Oxoglutarate + N-acetyl-LL-2,6-diaminopimelate <-> L-Glutamate + L-2-Acetamido-6-oxopimelate  (cytosol)
   Genes: 1286405_._4_._peg_._1278 or 1286405_._4_._peg_._2867

2. Acetyl-CoA:L-2,3,4,5-tetrahydrodipicolinate N2-acetyltransferase (rxn03030_c), EC 2.3.1.89
   H2O + Acetyl-CoA + tetrahydrodipicolinate <-> CoA + L-2-Acetamido-6-oxopimelate  (cytosol)
   Genes: 1286405_._4_._peg_._2152

3. N6-Acetyl-LL-2,6-diaminoheptanedioate amidohydrolase (rxn01972_c), EC 3.5.1.47
   H2O + N-acetyl-LL-2,6-diaminopimelate <-> Acetate + LL-2,6-Diaminopimelate  (cytosol)
   Genes: 1286405_._4_._peg_._2151

4. LL-2,6-Diaminoheptanedioate 2-epimerase (rxn01974_c), EC 5.1.1.7
   LL-2,6-Diaminopimelate <-> meso-2,6-Diaminopimelate  (cytosol)
   Genes: 1286405_._4_._peg_._2156

5. meso-2,6-diaminoheptanedioate carboxy-lyase (L-lysine-forming) (rxn00313_c), EC 4.1.1.20
   H+ + meso-2,6-Diaminopimelate <-> CO2 + L-Lysine  (cytosol)
   Genes: 1286405_._4_._peg_._2153

6. UDP-N-acetylmuramoyl-L-alanyl-D-glutamate:(L)-meso-2,6-diaminoheptanedioate gamma-ligase (ADP-forming) (rxn02011_c), EC 6.3.2.13
   ATP + meso-2,6-Diaminopimelate + UDP-N-acetylmuramoyl-L-alanyl-D-glutamate -> ADP + Phosphate + H+ + UDP-N-acetylmuramoyl-L-alanyl-D-gamma-glutamyl-meso-2-6-diaminopimelate  (cytosol)

7. UDP-N-acetylmuramoyl-L-alanyl-D-glutamyl-meso-2,6-diaminoheptanedioate:D-alanyl-D-alanine ligase(ADP-forming) (rxn03164_c), EC 6.3.2.10, 6.3.2.15
   ATP + Ala-Ala + UDP-N-acetylmuramoyl-L-alanyl-D-gamma-glutamyl-meso-2-6-diaminopimelate -> ADP + Phosphate + H+ + UDP-N-acetylmuramoyl-L-alanyl-D-glutamyl-6-carboxy-L-lysyl-D-alanyl- D-alanine  (cytosol)

8. rxn03012 (rxn03012_c), EC 3.5.99.-
   L-2-Amino-6-oxopimelate -> H2O + H+ + tetrahydrodipicolinate  (cytosol)